A KEGG organism pathway
Organism: Acinetobacter wuhouensis (Prokaryotes > Bacteria > other Gammaproteobacteria > Acinetobacter)
Derived from the reference map by orthology, which does not show that the pathway is active here.

Reaction sequence 1
Step 1: Pyruvate => (S)-2-Acetolactate. (S)-2-Acetolactate + CO2 <=> 2 Pyruvate (R00226, EC 2.2.1.6). Catalysed by acetolactate synthase I/II/III large subunit: BEN71_16140; acetolactate synthase I/III small subunit: BEN71_16135.
Step 2: (S)-2-Acetolactate <=> 3-Hydroxy-3-methyl-2-oxobutanoic acid (R05071, EC 1.1.1.86). Catalysed by ketol-acid reductoisomerase: BEN71_16130.
Step 3: 3-Hydroxy-3-methyl-2-oxobutanoic acid => (R)-2,3-Dihydroxy-3-methylbutanoate. (R)-2,3-Dihydroxy-3-methylbutanoate + NADP+ <=> 3-Hydroxy-3-methyl-2-oxobutanoic acid + NADPH + H+ (R04440, EC 1.1.1.86). Catalysed by ketol-acid reductoisomerase: BEN71_16130.
  Alternative to steps 2-3: (S)-2-Acetolactate => (R)-2,3-Dihydroxy-3-methylbutanoate. (R)-2,3-Dihydroxy-3-methylbutanoate + NADP+ <=> (S)-2-Acetolactate + NADPH + H+ (R04439, EC 1.1.1.86). Catalysed by ketol-acid reductoisomerase: BEN71_16130.
Step 4: (R)-2,3-Dihydroxy-3-methylbutanoate => 3-Methyl-2-oxobutanoic acid. (R)-2,3-Dihydroxy-3-methylbutanoate <=> 3-Methyl-2-oxobutanoic acid + H2O (R04441, EC 4.2.1.9). Catalysed by dihydroxy-acid dehydratase: BEN71_00855.
Step 5: 3-Methyl-2-oxobutanoic acid <=> L-Valine. L-Valine + 2-Oxoglutarate <=> 3-Methyl-2-oxobutanoic acid + L-Glutamate (R01214, EC 2.6.1.42). Catalysed by branched-chain amino acid aminotransferase: BEN71_03860.
Step 6: New starting compound: 2-Oxobutanoate => (S)-2-Aceto-2-hydroxybutanoate. Pyruvate + 2-Oxobutanoate <=> (S)-2-Aceto-2-hydroxybutanoate + CO2 (R08648, EC 2.2.1.6). Catalysed by acetolactate synthase I/II/III large subunit: BEN71_16140; acetolactate synthase I/III small subunit: BEN71_16135.
Step 7: (S)-2-Aceto-2-hydroxybutanoate <=> (R)-3-Hydroxy-3-methyl-2-oxopentanoate (R05069, EC 1.1.1.86). Catalysed by ketol-acid reductoisomerase: BEN71_16130.
Step 8: (R)-3-Hydroxy-3-methyl-2-oxopentanoate => (R)-2,3-Dihydroxy-3-methylpentanoate. (R)-2,3-Dihydroxy-3-methylpentanoate + NADP+ <=> (R)-3-Hydroxy-3-methyl-2-oxopentanoate + NADPH + H+ (R05068, EC 1.1.1.86). Catalysed by ketol-acid reductoisomerase: BEN71_16130.
Step 9: (R)-2,3-Dihydroxy-3-methylpentanoate => (S)-3-Methyl-2-oxopentanoic acid. (R)-2,3-Dihydroxy-3-methylpentanoate <=> (S)-3-Methyl-2-oxopentanoic acid + H2O (R05070, EC 4.2.1.9). Catalysed by dihydroxy-acid dehydratase: BEN71_00855.
Step 10: (S)-3-Methyl-2-oxopentanoic acid <=> L-Isoleucine. L-Isoleucine + 2-Oxoglutarate <=> (S)-3-Methyl-2-oxopentanoic acid + L-Glutamate (R02199, EC 2.6.1.42). Catalysed by branched-chain amino acid aminotransferase: BEN71_03860.

Reaction sequence 2
Step 1: Oxaloacetate + Acetyl-CoA => Citrate. Citrate + CoA <=> Acetyl-CoA + H2O + Oxaloacetate (R00351, EC 2.3.3.1, 2.3.3.5). Catalysed by citrate synthase: gltA (BEN71_13665); 2-methylcitrate synthase: BEN71_09420.
Step 2: Citrate => Isocitrate. Citrate <=> cis-Aconitate + H2O (R01325, EC 4.2.1.3). Catalysed by aconitate hydratase 2 / 2-methylisocitrate dehydratase: BEN71_08795. Then: Isocitrate <=> cis-Aconitate + H2O (R01900, EC 4.2.1.3). Catalysed by aconitate hydratase 2 / 2-methylisocitrate dehydratase: BEN71_08795. Alternatively: Citrate <=> Isocitrate (R01324, EC 4.2.1.3). Catalysed by aconitate hydratase 2 / 2-methylisocitrate dehydratase: BEN71_08795.
Step 3: Isocitrate => 2-Oxoglutarate. Isocitrate + NADP+ <=> Oxalosuccinate + NADPH + H+ (R01899, EC 1.1.1.42). Catalysed by isocitrate dehydrogenase: BEN71_06175, BEN71_06205. Then: Oxalosuccinate <=> 2-Oxoglutarate + CO2 (R00268, EC 1.1.1.42). Catalysed by isocitrate dehydrogenase: BEN71_06175, BEN71_06205. Alternatively: Isocitrate + NADP+ <=> 2-Oxoglutarate + CO2 + NADPH + H+ (R00267, EC 1.1.1.42). Catalysed by isocitrate dehydrogenase: BEN71_06175, BEN71_06205.

Reaction sequence 3
Step 1: L-Glutamate => N-Acetyl-L-glutamate. Acetyl-CoA + L-Glutamate <=> CoA + N-Acetyl-L-glutamate (R00259, EC 2.3.1.1). Catalysed by glutamate N-acetyltransferase / amino-acid N-acetyltransferase: argJ (BEN71_04310); amino-acid N-acetyltransferase: BEN71_18655.
Step 2: N-Acetyl-L-glutamate => N-Acetyl-L-glutamate 5-phosphate. ATP + N-Acetyl-L-glutamate <=> ADP + N-Acetyl-L-glutamate 5-phosphate (R02649, EC 2.7.2.8). Catalysed by acetylglutamate kinase: argB (BEN71_14560).
Step 3: N-Acetyl-L-glutamate 5-phosphate => N-Acetyl-L-glutamate 5-semialdehyde. N-Acetyl-L-glutamate 5-semialdehyde + Orthophosphate + NADP+ <=> N-Acetyl-L-glutamate 5-phosphate + NADPH + H+ (R03443, EC 1.2.1.38). Catalysed by N-acetyl-gamma-glutamyl-phosphate reductase: BEN71_11370.
Step 4: N-Acetyl-L-glutamate 5-semialdehyde => N-Acetylornithine. N-Acetylornithine + 2-Oxoglutarate <=> N-Acetyl-L-glutamate 5-semialdehyde + L-Glutamate (R02283, EC 2.6.1.11). Catalysed by acetylornithine/N-succinyldiaminopimelate aminotransferase: BEN71_08100.
Step 5: N-Acetylornithine => L-Ornithine. N-Acetylornithine + L-Glutamate <=> L-Ornithine + N-Acetyl-L-glutamate (R02282, EC 2.3.1.35). Catalysed by glutamate N-acetyltransferase / amino-acid N-acetyltransferase: argJ.

Reaction sequence 4
Step 1: 3-Methyl-2-oxobutanoic acid + Acetyl-CoA => alpha-Isopropylmalate. alpha-Isopropylmalate + CoA <=> Acetyl-CoA + 3-Methyl-2-oxobutanoic acid + H2O (R01213, EC 2.3.3.13). Catalysed by 2-isopropylmalate synthase: leuA (BEN71_03425).
Step 2: alpha-Isopropylmalate => (2R,3S)-3-Isopropylmalate. alpha-Isopropylmalate <=> 2-Isopropylmaleate + H2O (R03968, EC 4.2.1.33). Catalysed by 3-isopropylmalate/(R)-2-methylmalate dehydratase large subunit: leuC (BEN71_02880); 3-isopropylmalate/(R)-2-methylmalate dehydratase small subunit: leuD (BEN71_02885). Then: (2R,3S)-3-Isopropylmalate <=> 2-Isopropylmaleate + H2O (R04001, EC 4.2.1.33). Catalysed by 3-isopropylmalate/(R)-2-methylmalate dehydratase large subunit: leuC; 3-isopropylmalate/(R)-2-methylmalate dehydratase small subunit: leuD.
Step 3: (2R,3S)-3-Isopropylmalate => 4-Methyl-2-oxopentanoate. (2R,3S)-3-Isopropylmalate + NAD+ <=> (2S)-2-Isopropyl-3-oxosuccinate + NADH + H+ (R04426, EC 1.1.1.85). Catalysed by 3-isopropylmalate dehydrogenase: leuB (BEN71_02895). Then: 4-Methyl-2-oxopentanoate + CO2 <=> (2S)-2-Isopropyl-3-oxosuccinate (R01652). Non-enzymatic.

Reaction sequence 5 (genes listed for only part of it)
Step 1: L-Aspartate => 4-Phospho-L-aspartate. ATP + L-Aspartate <=> ADP + 4-Phospho-L-aspartate (R00480, EC 2.7.2.4). Catalysed by aspartate kinase: BEN71_08280.
Step 2: 4-Phospho-L-aspartate => L-Aspartate 4-semialdehyde. L-Aspartate 4-semialdehyde + Orthophosphate + NADP+ <=> 4-Phospho-L-aspartate + NADPH + H+ (R02291, EC 1.2.1.11). Catalysed by aspartate-semialdehyde dehydrogenase: asd (BEN71_02940).
Step 3: L-Aspartate 4-semialdehyde => L-2,4-Diaminobutanoate. L-Glutamate + L-Aspartate 4-semialdehyde <=> 2-Oxoglutarate + L-2,4-Diaminobutanoate (R06977, EC 2.6.1.76). Catalysed by diaminobutyrate-2-oxoglutarate transaminase: BEN71_12740.
Step 4: L-2,4-Diaminobutanoate => N(gamma)-Acetyldiaminobutyrate. Reaction R06978. No gene is listed for this step.
Step 5: N(gamma)-Acetyldiaminobutyrate => Ectoine. Reaction R06979. No gene is listed for this step.

Reaction sequence 6 (genes listed for only part of it)
Step 1: Pyruvate => (R)-2-Methylmalate. Reaction R07399. No gene is listed for this step.
Step 2: (R)-2-Methylmalate => 2-Methylmaleate. (R)-2-Methylmalate <=> 2-Methylmaleate + H2O (R03896, EC 4.2.1.35). Catalysed by 3-isopropylmalate/(R)-2-methylmalate dehydratase large subunit: leuC; 3-isopropylmalate/(R)-2-methylmalate dehydratase small subunit: leuD.
Step 3: 2-Methylmaleate => D-erythro-3-Methylmalate. 2-Methylmaleate + H2O <=> D-erythro-3-Methylmalate (R03898, EC 4.2.1.35). Catalysed by 3-isopropylmalate/(R)-2-methylmalate dehydratase large subunit: leuC; 3-isopropylmalate/(R)-2-methylmalate dehydratase small subunit: leuD.
Step 4: D-erythro-3-Methylmalate => 2-Oxobutanoate. 2-Oxobutanoate + CO2 + NADH + H+ <=> D-erythro-3-Methylmalate + NAD+ (R00994, EC 1.1.1.85). Catalysed by 3-isopropylmalate dehydrogenase: leuB.

Further reactions
  2-Oxoglutarate <=> L-Glutamate. L-Alanine + 2-Oxoglutarate <=> Pyruvate + L-Glutamate (R00258, EC 2.6.1.2). Catalysed by alanine-synthesizing transaminase: BEN71_11995.
  Links 2-Oxoglutarate + L-Phenylalanine and L-Glutamate + Phenylpyruvate. L-Phenylalanine + 2-Oxoglutarate <=> Phenylpyruvate + L-Glutamate (R00694, EC 2.6.1.1). Catalysed by aspartate aminotransferase: BEN71_12575.
  Links 2-Oxoglutarate + L-Tyrosine and L-Glutamate + 3-(4-Hydroxyphenyl)pyruvate. L-Tyrosine + 2-Oxoglutarate <=> 3-(4-Hydroxyphenyl)pyruvate + L-Glutamate (R00734, EC 2.6.1.1). Catalysed by aspartate aminotransferase: BEN71_12575.
  2-Oxoglutarate => Succinyl-CoA. 2-Oxoglutarate + CoA + NAD+ <=> Succinyl-CoA + CO2 + NADH + H+ (R08549, EC 1.2.1.105). Catalysed by 2-oxoglutarate dehydrogenase E1 component: BEN71_13640; dihydrolipoyl dehydrogenase: BEN71_03300, lpdA (BEN71_13150), lpdA (BEN71_13630); 2-oxoglutarate dehydrogenase E2 component (dihydrolipoamide succinyltransferase): BEN71_13635.
  2-Oxoadipate => Glutaryl-CoA. 2-Oxoadipate + CoA + NAD+ <=> Glutaryl-CoA + CO2 + NADH + H+ (R01933, EC 1.2.1.-). Catalysed by dihydrolipoyl dehydrogenase: BEN71_03300, lpdA; 2-oxoglutarate dehydrogenase E2 component (dihydrolipoamide succinyltransferase): BEN71_13635.
  Pyruvate => Acetyl-CoA. Pyruvate + CoA + NAD+ <=> Acetyl-CoA + CO2 + NADH + H+ (R00209, EC 1.2.1.104). Catalysed by pyruvate dehydrogenase E1 component: aceE (BEN71_01390); dihydrolipoyl dehydrogenase: BEN71_03300, lpdA; pyruvate dehydrogenase E2 component (dihydrolipoyllysine-residue acetyltransferase): BEN71_01395, BEN71_13155.
  3-Methyl-2-oxobutanoic acid => 2-Methylpropanoyl-CoA. 3-Methyl-2-oxobutanoic acid + CoA + NAD+ <=> 2-Methylpropanoyl-CoA + CO2 + NADH + H+ (R01210, EC 1.2.1.25). Catalysed by dihydrolipoyl dehydrogenase: BEN71_03300, lpdA.
  2-Oxobutanoate <=> (S)-2-Aminobutanoate. (S)-2-Aminobutanoate + 2-Oxoglutarate <=> 2-Oxobutanoate + L-Glutamate (R10991, EC 2.6.1.42). Catalysed by branched-chain amino acid aminotransferase: BEN71_03860.
  (S)-3-Methyl-2-oxopentanoic acid => (S)-2-Methylbutanoyl-CoA. (S)-3-Methyl-2-oxopentanoic acid + CoA + NAD+ <=> (S)-2-Methylbutanoyl-CoA + CO2 + NADH + H+ (R03171, EC 1.2.1.25). Catalysed by dihydrolipoyl dehydrogenase: BEN71_03300, lpdA.
  Oxaloacetate <=> L-Aspartate. L-Aspartate + 2-Oxoglutarate <=> Oxaloacetate + L-Glutamate (R00355, EC 2.6.1.1). Catalysed by aspartate aminotransferase: BEN71_12575.
  alpha-Isopropylmalate => (2R,3S)-3-Isopropylmalate. (2R,3S)-3-Isopropylmalate <=> alpha-Isopropylmalate (R10170, EC 4.2.1.33). Catalysed by 3-isopropylmalate/(R)-2-methylmalate dehydratase large subunit: leuC; 3-isopropylmalate/(R)-2-methylmalate dehydratase small subunit: leuD.
  (2R,3S)-3-Isopropylmalate => 4-Methyl-2-oxopentanoate. (2R,3S)-3-Isopropylmalate + NAD+ <=> 4-Methyl-2-oxopentanoate + CO2 + NADH + H+ (R10052, EC 1.1.1.85). Catalysed by 3-isopropylmalate dehydrogenase: leuB.
  4-Methyl-2-oxopentanoate <=> L-Leucine. L-Leucine + 2-Oxoglutarate <=> 4-Methyl-2-oxopentanoate + L-Glutamate (R01090, EC 2.6.1.42). Catalysed by branched-chain amino acid aminotransferase: BEN71_03860.
  4-Methyl-2-oxopentanoate => 3-Methylbutanoyl-CoA. 4-Methyl-2-oxopentanoate + CoA + NAD+ <=> 3-Methylbutanoyl-CoA + CO2 + NADH + H+ (R01651, EC 1.2.1.25). Catalysed by dihydrolipoyl dehydrogenase: BEN71_03300, lpdA.
  2-(2'-Methylthio)ethylmalic acid <=> 3-(2'-Methylthio)ethylmalic acid (R08620, EC 4.2.1.170). Catalysed by 3-isopropylmalate/(R)-2-methylmalate dehydratase large subunit: leuC.
  Links 2-Oxo-5-methylthiopentanoic acid and Homomethionine. 2-Oxo-5-methylthiopentanoic acid + L-Amino acid <=> Homomethionine + 2-Oxo acid (R08622, EC 2.6.1.-). Catalysed by branched-chain amino acid aminotransferase: BEN71_03860.
  2-(3'-Methylthio)propylmalic acid <=> 3-(3'-Methylthio)propylmalic acid (R08624, EC 4.2.1.170). Catalysed by 3-isopropylmalate/(R)-2-methylmalate dehydratase large subunit: leuC.
  Links 2-Oxo-6-methylthiohexanoic acid and Dihomomethionine. 2-Oxo-6-methylthiohexanoic acid + L-Amino acid <=> Dihomomethionine + 2-Oxo acid (R08626, EC 2.6.1.-). Catalysed by branched-chain amino acid aminotransferase: BEN71_03860.
  2-(4'-Methylthio)butylmalic acid <=> 3-(4'-Methylthio)butylmalic acid (R08628, EC 4.2.1.170). Catalysed by 3-isopropylmalate/(R)-2-methylmalate dehydratase large subunit: leuC.
  2-(5'-Methylthio)pentylmalic acid <=> 3-(5'-Methylthio)pentylmalic acid (R08634, EC 4.2.1.170). Catalysed by 3-isopropylmalate/(R)-2-methylmalate dehydratase large subunit: leuC.
  2-(6'-Methylthio)hexylmalic acid <=> 3-(6'-Methylthio)hexylmalic acid (R08641, EC 4.2.1.170). Catalysed by 3-isopropylmalate/(R)-2-methylmalate dehydratase large subunit: leuC.
  2-(7'-Methylthio)heptylmalic acid <=> 3-(7'-Methylthio)heptylmalic acid (R08645, EC 4.2.1.170). Catalysed by 3-isopropylmalate/(R)-2-methylmalate dehydratase large subunit: leuC.

This pathway is 2-Oxocarboxylic acid metabolism - Acinetobacter wuhouensis.
KEGG pathway awu01210
Class: Pathway map

2-Oxocarboxylic acids, also called 2-oxo acids and alpha-keto acids, are the most elementary set of metabolites that includes pyruvate (2-oxopropanoate), 2-oxobutanoate, oxaloacetate (2-oxosuccinate) and 2-oxoglutarate. This diagram illustrates the architecture of chain extension and modification reaction modules for 2-oxocarboxylic acids. The chain extension module RM001 is a tricarboxylic pathway where acetyl-CoA derived carbon is used to extend the chain length by one. The chain modification modules RM002 (including RM032) and RM033, together with a reductive amination step (RC00006 or RC00036), generate basic and branched-chain amino acids, respectively. The modification module RM030 is used in the biosynthesis of glucosinolates, a class of plant secondary metabolites, for conversion to oxime followed by addition of thio-glucose moiety. Furthermore, the chain extension from 2-oxoadipate to 2-oxosuberate is followed by coenzyme B biosynthesis in methonogenic archaea.

Modules complete in this genome
  Valine/isoleucine biosynthesis, pyruvate => valine / 2-oxobutanoate => isoleucine (M00019)
  Ornithine biosynthesis, glutamate => ornithine (M00028)
  Citrate cycle, first carbon oxidation, oxaloacetate => 2-oxoglutarate (M00010)
  Citrate cycle, second carbon oxidation, 2-oxoglutarate => oxaloacetate (M00011)
  Leucine biosynthesis, 2-oxoisovalerate => 2-oxoisocaproate (M00432)
  Pyruvate oxidation, pyruvate => acetyl-CoA (M00307)

Related pathways
  Citrate cycle (TCA cycle); Arginine biosynthesis; Alanine, aspartate and glutamate metabolism; Glycine, serine and threonine metabolism; Cysteine and methionine metabolism; Valine, leucine and isoleucine biosynthesis; Lysine biosynthesis; Lysine degradation; Pyruvate metabolism; Propanoate metabolism; Methane metabolism
